One subsystem of bin_027 (David-Lee86/min-com-choc), a genome-scale metabolic model of an organism or community that the file does not name: 4 reactions and 7 genes.

1. RXN-16629
   an oleoyl-[acp] + a malonyl-[acp] + H+ → an (11Z)-3-oxo-icos-11-enoyl-[acp] + a soluble [acyl-carrier protein] + CO2  (cytosol)
   Genes: (bin_027_contig20_207594_208814_+) or (bin_027_contig16_42272_43225_-) or (bin_027_contig16_38864_40105_-)

2. RXN-16630
   an (11Z)-3-oxo-icos-11-enoyl-[acp] + NADPH + H+ → a (3R,11Z)-3-hydroxy-icos-11-enoyl-[acp] + NADP+  (cytosol)
   Genes: bin_027_contig16_40578_41312_-

3. RXN-16631
   a (3R,11Z)-3-hydroxy-icos-11-enoyl-[acp] → a (2E,11Z)-icosa-2,11-dienoyl-[acp] + H2O  (cytosol)
   Genes: (bin_027_contig14_28034_28489_-) or (bin_027_contig19_38953_39471_-) or (bin_027_contig17_2_505_-)

4. RXN-16632
   a (2E,11Z)-icosa-2,11-dienoyl-[acp] + NADH + H+ → a gondoyl-[acp] + NAD+  (cytosol)

Subsystem: gondoate biosynthesis (anaerobic)